Organism: Saccharomyces cerevisiae
Category: Metabolite Pathway / Metabolic

## Description
The biosynthesis of cardiolipin (CL) begins in the endoplasmic reticulum. Glycerone phosphate interacts with an NADPH resulting in the release of NADP and glycerol 3-phosphate. Glycerol 3-phosphate reacts with glycerol-3-phosphate O-acyltransferase resulting in the release of 1-acyl-sn-glycerol 3-phosphate (lysophosphatidic acid or LysoPA). The resulting compound reacts with an acyl-CoA via lysophosphatidate acyltransferase, resulting in the release of a phosphatidic acid (PA or 1,2-diacyl-sn-glycerol 3-phosphate). Phosphatidic acid is transported to the mitochondrial outer membrane. Once in, it gets transported into the mitochondrial inner membrane. The phosphatidic acid reacts with cytidine triphosphate through a phosphatidate cytidyltransferase resulting in the release of a CDP-diacylglycerol (CDP-DG). The resulting compound reacts with a glycerol 3-phosphate through a CDP-diacylglycerol-glycerol-3-phosphate 3-phosphatidyltransferase resulting in the release of cytidine monophosphate and phosphatidylglycerophosphate (PGP). PGP reacts with phosphatidylglycerophosphatase GEP4 resulting in the release of phosphatidylglycerol (PG). PG reacts with a CDP-DG through a cardiolipin synthase resulting in the release of CL and cytidine monophosphate. Cardiolipin remodelling begins with the removal of an acyl chain to form 1-monolysocardiolipin (1-MLCL) via the lipase Cld1p. This is followed by the enzyme Taz1p transferring an acyl chain from a phospholipid (e.g. phosphatidylcholine) to reform cardiolipin.

## Steps
1. Hydrogen Ion + Glycerone phosphate + NADPH => NADP + Glycerol 3-phosphate
2. (2E)-Hexadecenoyl-CoA + Glycerol 3-phosphate => Coenzyme A + 1-palmitoylglycerol 3-phosphate; enzyme: Glycerol-3-phosphate O-acyltransferase (GPT2, SCT1)
3. Palmityl-CoA + 1-palmitoylglycerol 3-phosphate => Coenzyme A + PA(10:0/14:0); enzyme: oleoyl-CoA: lysophosphatidate acyltransferase (LOA1, ALE1, TGL4, SLC1, TGL5)
4. Transport: PA(10:0/14:0) [Mitochondrial Outer Membrane] => PA(10:0/14:0) [Inner Membrane]; transporter: Ups1/Mdm35p heterodimer (UPS1, MDM35)
5. Transport: PA(10:0/14:0) [Endoplasmic Reticulum] => PA(10:0/14:0) [Mitochondrial Outer Membrane]; transporter: ERMES COMPLEX (MMM1, MDM12, MDM10, MDM34)
6. PA(10:0/14:0) + Cytidine triphosphate + Hydrogen Ion => CDP-DG(10:0/14:0) + Pyrophosphate; enzyme: Phosphatidate cytidylyltransferase (CDS1, TAM41); EC 2.7.7.41
7. CDP-DG(10:0/14:0) + Glycerol 3-phosphate => Cytidine monophosphate + PGP(16:0/16:0) + Hydrogen Ion; enzyme: CDP-diacylglycerol--glycerol-3-phosphate 3-phosphatidyltransferase (PGS1); EC 2.7.8.5
8. Water + PGP(16:0/16:0) => PG(16:0/16:0) + Phosphate; enzyme: Phosphatidylglycerophosphatase GEP4, mitochondrial (GEP4); EC 3.1.3.27
9. CDP-DG(18:1(11Z)/26:1(9Z)) + PG(16:0/16:0) => Cytidine monophosphate + Hydrogen Ion + CL(10:0/14:0/18:1(11Z)/26:1(9Z)); enzyme: Cardiolipin synthase (CMP-forming) (CRD1); EC 2.7.8.41
10. CL(10:0/14:0/18:1(11Z)/26:1(9Z)) => CL(10:0/14:0/18:1(11Z)/26:1(9Z)) (the change is not specified)
11. CL(10:0/14:0/18:1(11Z)/26:1(9Z)) => 1-MLCL(0:0/16:0/16:0/16:0); enzyme: lipase Cldp1 (CENPK1137D_3078)
12. 1-MLCL(0:0/16:0/16:0/16:0) => 2-MLCL(16:0/16:0/16:0/0:0)
13. 2-MLCL(16:0/16:0/16:0/0:0) => 2-MLCL(16:0/16:0/16:0/0:0) (the change is not specified)
14. 2-MLCL(16:0/16:0/16:0/0:0) => CL(10:0/14:0/18:1(11Z)/26:1(9Z)); enzyme: transacylase Taz1p (CENPK1137D_1833)

## Proteins
Glycerol-3-phosphate O-acyltransferase 2 (GPT2, P36148); Glycerol-3-phosphate O-acyltransferase 1 (SCT1, P32784); acyl-CoA:lyso-phospholipid acyltransferase (ALE1, Q08548); Probable 1-acyl-sn-glycerol-3-phosphate acyltransferase (SLC1, P33333); Lipase 4 (TGL4, P36165); Lysophosphatidic acid:oleoyl-CoA acyltransferase 1 (LOA1, Q06508); Lipase 5 (TGL5, Q12043); CDP-diacylglycerol--glycerol-3-phosphate 3-phosphatidyltransferase (PGS1, P25578); Phosphatidate cytidylyltransferase, mitochondrial (TAM41, P53230); Phosphatidylglycerophosphatase GEP4, mitochondrial (GEP4, P38812); Protein UPS1, mitochondrial (UPS1, Q05776); Mitochondrial distribution and morphology protein 34 (MDM34, P53083); Phosphatidate cytidylyltransferase (CDS1, P38221); Mitochondrial distribution and morphology protein 35 (MDM35, O60200); Maintenance of mitochondrial morphology protein 1 (MMM1, P41800); Mitochondrial distribution and morphology protein 10 (MDM10, P18409); Mitochondrial distribution and morphology protein 12 (MDM12, Q92328); Cardiolipin synthase (CMP-forming) (CRD1, Q07560); lipase Cldp1 (CENPK1137D_3078, N1P9W4); transacylase Taz1p (CENPK1137D_1833, N1NWI7)

## Metabolites
(2E)-Hexadecenoyl-CoA; 1-MLCL(0:0/16:0/16:0/16:0); 1-palmitoylglycerol 3-phosphate; 2-MLCL(16:0/16:0/16:0/0:0); CDP-DG(10:0/14:0); CDP-DG(18:1(11Z)/26:1(9Z)); CL(10:0/14:0/18:1(11Z)/26:1(9Z)); Coenzyme A; Cytidine monophosphate; Cytidine triphosphate; Glycerol 3-phosphate; Glycerone phosphate; Hydrogen Ion; NADP; NADPH; PA(10:0/14:0); PG(16:0/16:0); PGP(16:0/16:0); Palmityl-CoA; Phosphate; Pyrophosphate; Water

## References
PMID 8196651, PMID 7961476, PMID 15210723, PMID 7476212, PMID 8789261, PMID 9169874, PMID 11544256, PMID 8196765, PMID 24374639, PMID 7608137, PMID 1332308, PMID 8972579, PMID 8203164

Pathway: Cardiolipin Biosynthesis CL(10:0/14:0/18:1(11Z)/26:1(9Z)) (SMP0003365, PW004163)